Pathway: Nucleotide excision repair - Neisseria meningitidis FAM18 (serogroup C)
KEGG pathway nmc03420
Organism: Neisseria meningitidis FAM18 (serogroup C) (Prokaryotes > Bacteria > Betaproteobacteria > Neisseria)
Derived from the reference map by orthology, which does not show that the pathway is active here.
Class: Genetic Information Processing > Replication and repair

Nucleotide excision repair (NER) is a mechanism to recognize and repair bulky DNA damage caused by compounds, environmental carcinogens, and exposure to UV-light. In humans hereditary defects in the NER pathway are linked to at least three diseases: xeroderma pigmentosum (XP), Cockayne syndrome (CS), and trichothiodystrophy (TTD). The repair of damaged DNA involves at least 30 polypeptides within two different sub-pathways of NER known as transcription-coupled repair (TCR-NER) and global genome repair (GGR-NER). TCR refers to the expedited repair of lesions located in the actively transcribed strand of genes by RNA polymerase II (RNAP II). In GGR-NER the first step of damage recognition involves XPC-hHR23B complex together with XPE complex (in prokaryotes, uvrAB complex). The following steps of GGR-NER and TCR-NER are similar.

Genes:
ligA (NMC0614): putative DNA ligase [K01972; EC 6.5.1.2]
polA (NMC1957): DNA polymerase I [K02335; EC 2.7.7.7]
uvrD (NMC0230): DNA helicase II [K03657; EC 5.6.2.4]
uvrA (NMC0941): excinuclease ABC subunit A [K03701]
uvrB (NMC1269): excinuclease ABC subunit B [K03702]
uvrC (NMC1263): excinuclease ABC subunit C [K03703]
mfd (NMC1214): transcription-repair coupling factor [K03723; EC 5.6.2.4]
